Unconfirmed_Organism:_Clostridioides_difficile_630_SEED_model (opencobra/COBRA.papers): Tyrosine metabolism
Organism: Clostridioides difficile 630
4 reactions and 15 genes.
The model file names no subsystems; reactions are grouped by the subsystem or pathway that their identifiers have in BiGG, VMH, KEGG or MetaCyc, so a group may be only a fragment of its pathway.

1. 3-Maleylpyruvate cis-trans-isomerase (rxn02728_c0), EC 5.2.1.2, 5.2.1.4
   Maleylpyruvate <-> 3-Fumarylpyruvate  (cytosol_0)
   Genes: KNZ77_RS02260 [WP_003434191.1] or KNZ77_RS07645 [WP_009902572.1] or KNZ77_RS06590 [WP_009889131.1]

2. rxn01920 (rxn01920_c0), EC 1.2.3.1
   H2O2 + H+ + Gentisate <-> H2O + O2 + Gentisate aldehyde  (cytosol_0)
   Genes: WP_011861447.1 or WP_011861444.1 or WP_009897245.1

3. S-Adenosyl-L-methionine:tyramine N-methyltransferase (rxn01717_c0), EC 2.1.1.27
   S-Adenosyl-L-methionine + Tyramine <-> S-Adenosyl-homocysteine + H+ + N-Methyltyramine  (cytosol_0)
   Genes: CDIF630_RS18760

4. 3,4-Dihydroxyphenylethyleneglycol:NAD+ oxidoreductase (rxn03333_c0), EC 1.1.1.1
   NAD + 3,4-Dihydroxyphenylethyleneglycol <-> NADH + H+ + 3,4-Dihydroxymandelaldehyde  (cytosol_0)
   Genes: WP_003435962.1 or CDIF630_RS02285 or CDIF630_RS16990 or WP_011861825.1 or CDIF630_RS16495 or CDIF630_RS16295 or CDIF630_RS12995 or WP_011861386.1

Genes: KNZ77_RS02260, KNZ77_RS07645, KNZ77_RS06590, WP_011861447.1, WP_011861444.1, WP_009897245.1, CDIF630_RS18760, WP_003435962.1, CDIF630_RS02285, CDIF630_RS16990, WP_011861825.1, CDIF630_RS16495, CDIF630_RS16295, CDIF630_RS12995, WP_011861386.1